Glycerolipid metabolism in Cruoricaptor ignavus
Subsystem of 1118202.5 (emmamglass/ProbioticsAndWomensHealth), a genome-scale metabolic model of Cruoricaptor ignavus. It holds 3 reactions and 2 genes.
The model file names no subsystems; reactions are grouped by the subsystem or pathway that their identifiers have in BiGG, VMH, KEGG or MetaCyc, so a group may be only a fragment of its pathway.
Gene identifiers with a prefix, such as sld:T261_0279, appear to be sequence matches in KEGG and can belong to other species.

1. D-Glyceraldehyde:Nad+ Oxidoreductase, EC 1.2.1.3
   H2O + NAD + D-Glyceraldehyde -> Glycerate + NADH + 2 H+  (cytosol)
   Genes: sld:T261_0279

2. UDPglucose:1,2-diacylglycerol 3-D-glucosyltransferase, EC 2.4.1.157, 2.4.1.336
   1,2-Diacyl-sn-glycerol + UDP-glucose <-> Glcbeta1->3acyl2Gro + UDP  (cytosol)
   Genes: mpz:Marpi_0366

3. ATP:glycerol 3-phosphotransferase, EC 2.7.1.30
   ATP + Glycerol <-> ADP + H+ + Glycerol-3-phosphate  (cytosol)